Aminobenzoate degradation in an organism or community that the file does not name
Subsystem of Community_model_SEED_model (cshenry/fba_tools), a genome-scale metabolic model of an organism or community that the file does not name. It holds 10 reactions and 15 genes.
The model file names no subsystems; reactions are grouped by the subsystem or pathway that their identifiers have in BiGG, VMH, KEGG or MetaCyc, so a group may be only a fragment of its pathway.

- H2O + Benzamide -> NH3 + Benzoate in the cytosol_1. Acylamide aminohydrolase c1 (EC 3.5.1.4), encoded by CCESR16_IDBA.bin.002.genome.CDS.3572 or CCESR16_IDBA.bin.002.genome.CDS.4060.
- H2O + 4-Nitrophenyl phosphate -> Phosphate + PNP in the cytosol_1. 4 Nitrophenyl phosphate phosphohydrolase c1 (EC 3.1.3.1, 3.1.3.2, 3.1.3.41), encoded by CCESR16_IDBA.bin.002.genome.CDS.3085 or CCESR16_IDBA.bin.002.genome.CDS.475 or CCESR16_IDBA.bin.002.genome.CDS.3570 or CCESR16_IDBA.bin.002.genome.CDS.142.
- H+ + 4-Hydroxybenzoate <-> CO2 + Phenol in the cytosol_1. 4 hydroxybenzoate carboxy lyase phenol forming c1 (EC 4.1.1.61), encoded by CCESR16_IDBA.bin.002.genome.CDS.686.
- NADH + O2 + 2 H+ + ABEE <-> H2O + NAD + CO2 + p-Aminophenol in the cytosol_2. 4 aminobenzoate NADH oxygen oxidoreductase 1 hydroxylating decarboxylating c2 (EC 1.14.13.27), encoded by CCESR16_IDBA.bin.001.genome.CDS.248.
- NADPH + O2 + 2 H+ + ABEE <-> H2O + NADP + CO2 + p-Aminophenol in the cytosol_2. 4 aminobenzoate NADPH oxygen oxidoreductase 1 hydroxylating decarboxylating c2 (EC 1.14.13.27), encoded by CCESR16_IDBA.bin.001.genome.CDS.248.
- H2O + Benzamide -> NH3 + Benzoate in the cytosol_2. Acylamide aminohydrolase c2 (EC 3.5.1.4), encoded by CCESR16_IDBA.bin.001.genome.CDS.1838.
- H2O + 4-Nitrophenyl phosphate -> Phosphate + PNP in the cytosol_2. 4 Nitrophenyl phosphate phosphohydrolase c2 (EC 3.1.3.1, 3.1.3.2, 3.1.3.41), encoded by CCESR16_IDBA.bin.001.genome.CDS.2797 or CCESR16_IDBA.bin.001.genome.CDS.848.
- H+ + 4-Hydroxybenzoate <-> CO2 + Phenol in the cytosol_2. 4 hydroxybenzoate carboxy lyase phenol forming c2 (EC 4.1.1.61), encoded by CCESR16_IDBA.bin.001.genome.CDS.5777.
- H+ + Benzoylformate <-> CO2 + Benzaldehyde in the cytosol_2. benzoylformate carboxy lyase benzaldehyde forming c2 (EC 4.1.1.7), encoded by CCESR16_IDBA.bin.001.genome.CDS.754 or CCESR16_IDBA.bin.001.genome.CDS.5128 or CCESR16_IDBA.bin.001.genome.CDS.5696.
- H+ + 4-Hydroxybenzoylformate <-> CO2 + p-Hydroxybenzaldehyde in the cytosol_2. 4 Hydroxybenzoylformate carboxy lyase c2 (EC 4.1.1.7), encoded by CCESR16_IDBA.bin.001.genome.CDS.754 or CCESR16_IDBA.bin.001.genome.CDS.5128 or CCESR16_IDBA.bin.001.genome.CDS.5696.